One subsystem of KBase model GCF_000092585.1, a genome-scale metabolic model of Mycoplasmoides gallisepticum str. R(low): 3 reactions.
The model file names no subsystems; reactions are grouped by the subsystem or pathway that their identifiers have in BiGG, VMH, KEGG or MetaCyc, so a group may be only a fragment of its pathway.

1. Undecaprenyl-diphosphate phosphohydrolase, EC 3.6.1.27
   H2O + Bactoprenyl diphosphate → Phosphate + 2 H+ + Undecaprenylphosphate  (cytosol)

2. UDP-N-acetylmuramoyl-L-alanyl-gamma-D-glutamyl-meso-2,6-diaminopimeloyl-D-alanyl-D-alanine:undecaprenyl-phosphate phospho-N-acetylmuramoyl-pentapeptide-transferase, EC 2.7.8.13
   Undecaprenylphosphate + UDP-N-acetylmuramoyl-L-alanyl-D-glutamyl-6-carboxy-L-lysyl-D-alanyl- D-alanine → UMP + Undecaprenyl-diphospho-N-acetylmuramoyl-L-alanyl-D-glutamyl-meso-2-6-diaminopimeloyl-D-alanyl-D-alanine  (cytosol)

3. UDP-N-acetyl-D-glucosamine:undecaprenyl-diphospho-N-acetylmuramoyl-L-alanyl-gamma-D-glutamyl-meso-2,6-diaminopimeloyl-D-alanyl-D-alanine 4-beta-N-acetylglucosaminlytransferase, EC 2.4.1.227
   UDP-N-acetylglucosamine + Undecaprenyl-diphospho-N-acetylmuramoyl-L-alanyl-D-glutamyl-meso-2-6-diaminopimeloyl-D-alanyl-D-alanine → UDP + Undecaprenyl-diphospho-N-acetylmuramoyl--N-acetylglucosamine-L-ala-D-glu-meso-2-6-diaminopimeloyl-D-ala-D-ala  (cytosol)

Subsystem: Peptidoglycan biosynthesis